Limonene and pinene degradation in Kluyvera intermedia
Subsystem of 61648.5 (emmamglass/ProbioticsAndWomensHealth), a genome-scale metabolic model of Kluyvera intermedia. It holds 9 reactions and 15 genes.
The model file names no subsystems; reactions are grouped by the subsystem or pathway that their identifiers have in BiGG, VMH, KEGG or MetaCyc, so a group may be only a fragment of its pathway.
The model names genes by KEGG entries, such as kit:CFP65_1346. These are probably homologs, not this organism's own genes.

1. 4-isopropenyl-7-methyloxepan-2-one lactonohydrolase (rxn14136_c), EC 3.1.1.83
   (4S,7R)-4-Isopropenyl-7-methyl-2-oxo-oxepanone + H2O -> (3S)-6-Hydroxy-3-isopropenyl-heptanoate + H+  (cytosol)
   Genes: kit:CFP65_1346 or axe:P40_04315 or palg:HFP57_06675 or kphy:AOZ06_24390 or mgk:FSB76_22210 or lmoi:VV02_16325 or lmoi:VV02_08280

2. Perillyl-alcohol:NAD+ oxidoreductase (rxn02772_c), EC 1.1.1.144
   Perillyl alcohol + NAD <-> Perillaldehyde + NADH + H+  (cytosol)
   Genes: ag:AAC25032

3. Aldehyde:NAD+ oxidoreductase (rxn04234_c), EC 1.2.1.3
   Perillaldehyde + H2O + NAD <-> Perillic acid + NADH + 2 H+  (cytosol)
   Genes: kin:AB182_11770 or sld:T261_0279

4. trans-2-Methyl-5-isopropylhexa-2,5-dienoyl-CoA hydro-lyase (rxn04275_c), EC 4.2.1.17
   trans-2-Methyl-5-isopropylhexa-2,5-dienoyl-CoA + H2O <-> 3-Hydroxy-2,6-dimethyl-5-methylene-heptanoyl-CoA  (cytosol)
   Genes: kin:AB182_23945 or kin:AB182_06685

5. cis-2-Methyl-5-isopropylhexa-2,5-dienoyl-CoA hydro-lyase (rxn04274_c), EC 4.2.1.17
   cis-2-Methyl-5-isopropylhexa-2,5-dienoyl-CoA + H2O <-> 3-Hydroxy-2,6-dimethyl-5-methylene-heptanoyl-CoA  (cytosol)
   Genes: kin:AB182_23945 or kin:AB182_06685

6. limonene,NADPH:oxygen oxidoreductase (rxn16230_c), EC 1.14.13.107
   (+)-Limonene + NADPH + O2 + H+ -> Limonene oxide + H2O + NADP  (cytosol)
   Genes: sphj:BSL82_10485 or gta:BCM27_22070 or msa:Mycsm_05927

7. (S)-limonene,NADH:oxygen oxidoreductase (rxn16222_c), EC 1.14.13.107
   NADH + O2 + H+ + Limonene -> (4S)-Limonene-1,2-epoxide + H2O + NAD  (cytosol)
   Genes: sphj:BSL82_10485 or gta:BCM27_22070 or msa:Mycsm_05927

8. Limonene 1,2-Monooxygenase (rxn04264_c), EC 1.14.13.107
   NADH + O2 + H+ + (+)-Limonene -> H2O + NAD + Limonene oxide  (cytosol)
   Genes: sphj:BSL82_10485 or gta:BCM27_22070 or msa:Mycsm_05927

9. (S)-limonene,NADPH:oxygen oxidoreductase (rxn16226_c), EC 1.14.13.107
   NADPH + O2 + H+ + Limonene -> H2O + NADP + (4S)-Limonene-1,2-epoxide  (cytosol)
   Genes: sphj:BSL82_10485 or gta:BCM27_22070 or msa:Mycsm_05927

Genes: kit:CFP65_1346, axe:P40_04315, palg:HFP57_06675, kphy:AOZ06_24390, mgk:FSB76_22210, lmoi:VV02_16325, lmoi:VV02_08280, kin:AB182_11770, sld:T261_0279, ag:AAC25032, kin:AB182_23945, kin:AB182_06685, sphj:BSL82_10485, gta:BCM27_22070, msa:Mycsm_05927